A KEGG organism pathway
Organism: Cobetia sp. D5 (Prokaryotes > Bacteria > other Gammaproteobacteria > Cobetia)
Projected from a reference pathway through KEGG orthologs, so not all of it need apply to this organism.
Only part of this genome's gene assignments is listed here.

## Reaction sequence 1 (genes listed for only part of it)
1. CO2 + D-Ribulose 1,5-bisphosphate => 3-Phospho-D-glycerate. Reaction R00024.
2. 3-Phospho-D-glycerate => 3-Phospho-D-glyceroyl phosphate. Reaction R01512.
3. 3-Phospho-D-glyceroyl phosphate => D-Glyceraldehyde 3-phosphate. D-Glyceraldehyde 3-phosphate + Orthophosphate + NAD+ <=> 3-Phospho-D-glyceroyl phosphate + NADH + H+ (R01061, EC 1.2.1.12). Catalysed by glyceraldehyde 3-phosphate dehydrogenase (phosphorylating): gap (U0O11_13360).
4. D-Glyceraldehyde 3-phosphate <=> Glycerone phosphate (R01015, EC 5.3.1.1). Catalysed by triosephosphate isomerase (TIM): tpiA (U0O11_00720).
5. D-Glyceraldehyde 3-phosphate + Glycerone phosphate => D-Fructose 1,6-bisphosphate. D-Fructose 1,6-bisphosphate <=> Glycerone phosphate + D-Glyceraldehyde 3-phosphate (R01068, EC 4.1.2.13). Catalysed by fructose-bisphosphate aldolase, class II: fba (U0O11_17075).
6. D-Fructose 1,6-bisphosphate => D-Fructose 6-phosphate. Reaction R00762.
7. D-Fructose 6-phosphate + D-Glyceraldehyde 3-phosphate <=> D-Erythrose 4-phosphate + D-Xylulose 5-phosphate (R01067, EC 2.2.1.1). Catalysed by transketolase: tkt (U0O11_17060).
8. D-Erythrose 4-phosphate + Glycerone phosphate => Sedoheptulose 1,7-bisphosphate. Sedoheptulose 1,7-bisphosphate <=> Glycerone phosphate + D-Erythrose 4-phosphate (R01829, EC 4.1.2.13). Catalysed by fructose-bisphosphate aldolase, class II: fba.
9. From the product of step 7: D-Erythrose 4-phosphate + D-Fructose 6-phosphate => Sedoheptulose 7-phosphate + D-Glyceraldehyde 3-phosphate. Sedoheptulose 7-phosphate + D-Glyceraldehyde 3-phosphate <=> D-Erythrose 4-phosphate + D-Fructose 6-phosphate (R08575, EC 2.2.1.2). Catalysed by transaldolase: tal (U0O11_02705).
10. From the product of step 8: Sedoheptulose 1,7-bisphosphate => Sedoheptulose 7-phosphate. Reaction R01845.
11. Sedoheptulose 7-phosphate + D-Glyceraldehyde 3-phosphate <=> D-Ribose 5-phosphate + D-Xylulose 5-phosphate (R01641, EC 2.2.1.1). Catalysed by transketolase: tkt.
12. D-Ribose 5-phosphate <=> D-Ribulose 5-phosphate (R01056, EC 5.3.1.6). Catalysed by ribose 5-phosphate isomerase A: rpiA (U0O11_00115).
13. From the product of step 11: D-Xylulose 5-phosphate => D-Ribulose 5-phosphate. D-Ribulose 5-phosphate <=> D-Xylulose 5-phosphate (R01529, EC 5.1.3.1). Catalysed by ribulose-phosphate 3-epimerase: rpe (U0O11_03045).
14. D-Ribulose 5-phosphate => D-Ribulose 1,5-bisphosphate. Reaction R01523.

## Reaction sequence 2 (genes listed for only part of it)
1. Phosphoenolpyruvate => Oxaloacetate. Orthophosphate + Oxaloacetate <=> H2O + Phosphoenolpyruvate + CO2 (R00345, EC 4.1.1.31). Catalysed by phosphoenolpyruvate carboxylase: ppc (U0O11_04665).
2. Oxaloacetate => (S)-Malate. Reaction R00343.
3. (S)-Malate <=> Pyruvate + CO2. (S)-Malate + NADP+ <=> Pyruvate + CO2 + NADPH + H+ (R00216, EC 1.1.1.40). Catalysed by malate dehydrogenase (oxaloacetate-decarboxylating)(NADP+): U0O11_15555.
4. Pyruvate => Phosphoenolpyruvate. Reaction R00206.

This pathway is Carbon fixation in photosynthetic organisms - Cobetia sp. D5.
KEGG pathway cobd00710
Class: Metabolism > Energy metabolism
